Pathway: Microbial metabolism in diverse environments - Bradyrhizobium sp. CCGE-LA001 (part 2 of 3)
KEGG pathway brc01120
Organism: Bradyrhizobium sp. CCGE-LA001 (Prokaryotes > Bacteria > Alphaproteobacteria > Bradyrhizobium)
Genes are placed on KEGG's reference pathway by orthology. The organism may not use every step.
Only part of this genome's gene assignments is listed here.

Further reactions
2-Hydroxy-5-methyl-cis,cis-muconate <=> 2-Oxo-5-methyl-cis-muconate (R05389, EC 5.3.2.6). Catalysed by 4-oxalocrotonate tautomerase: BCCGELA001_06615, BCCGELA001_19385, BCCGELA001_22075, BCCGELA001_25290.
Oxaloacetate + Acetyl-CoA <=> Citrate. Citrate + CoA <=> Acetyl-CoA + H2O + Oxaloacetate (R00351, EC 2.3.3.1). Catalysed by citrate synthase: BCCGELA001_02935, BCCGELA001_02940, gltA (BCCGELA001_20495).
Isocitrate <=> Oxalosuccinate. Isocitrate + NADP+ <=> Oxalosuccinate + NADPH + H+ (R01899, EC 1.1.1.42). Catalysed by isocitrate dehydrogenase: BCCGELA001_24495.
Oxalosuccinate <=> 2-Oxoglutarate. Oxalosuccinate <=> 2-Oxoglutarate + CO2 (R00268, EC 1.1.1.42). Catalysed by isocitrate dehydrogenase: BCCGELA001_24495.
2-Oxoglutarate <=> L-Glutamate. L-Glutamate + NADP+ + H2O <=> 2-Oxoglutarate + Ammonia + NADPH + H+ (R00248, EC 1.4.1.13). Catalysed by glutamate synthase (NADPH) large chain: BCCGELA001_05640; glutamate synthase (NADPH) small chain: gltD (BCCGELA001_05635).
5-Oxopentanoate <=> Glutarate. 5-Oxopentanoate + NAD+ + H2O <=> Glutarate + NADH + H+ (R02401, EC 1.2.1.20). Catalysed by succinate-semialdehyde dehydrogenase / glutarate-semialdehyde dehydrogenase: gabD (BCCGELA001_00095), BCCGELA001_33835.
Glutaryl-CoA <=> Crotonoyl-CoA. Glutaryl-CoA + Electron-transferring flavoprotein <=> Crotonoyl-CoA + Reduced electron-transferring flavoprotein + CO2 (R02488, EC 1.3.8.6). Catalysed by glutaryl-CoA dehydrogenase: BCCGELA001_11420.
trans-Cinnamate <=> cis-3-(3-Carboxyethenyl)-3,5-cyclohexadiene-1,2-diol. trans-Cinnamate + Oxygen + NADH + H+ <=> cis-3-(3-Carboxyethenyl)-3,5-cyclohexadiene-1,2-diol + NAD+ (R06783, EC 1.14.12.19). Catalysed by 3-phenylpropionate/trans-cinnamate dioxygenase ferredoxin reductase component: BCCGELA001_12705, BCCGELA001_29670.
trans-3-Hydroxycinnamate <=> trans-2,3-Dihydroxycinnamate. trans-3-Hydroxycinnamate + Oxygen + NADH + H+ <=> trans-2,3-Dihydroxycinnamate + H2O + NAD+ (R06787, EC 1.14.13.127). Catalysed by 3-(3-hydroxy-phenyl)propionate hydroxylase: BCCGELA001_02420.
Acetate <=> Acetyl-CoA. ATP + Acetate + CoA <=> AMP + Diphosphate + Acetyl-CoA (R00235, EC 6.2.1.1). Catalysed by acetyl-CoA synthetase: BCCGELA001_01235, BCCGELA001_07030, BCCGELA001_16470.
10-Formyltetrahydrofolate <=> 5,10-Methenyltetrahydrofolate. 5,10-Methenyltetrahydrofolate + H2O <=> 10-Formyltetrahydrofolate + H+ (R01655, EC 3.5.4.9). Catalysed by methylenetetrahydrofolate dehydrogenase (NADP+) / methenyltetrahydrofolate cyclohydrolase: BCCGELA001_01450, BCCGELA001_29450.
5,10-Methenyltetrahydrofolate <=> 5,10-Methylenetetrahydrofolate. 5,10-Methylenetetrahydrofolate + NADP+ <=> 5,10-Methenyltetrahydrofolate + NADPH (R01220, EC 1.5.1.5). Catalysed by methylenetetrahydrofolate dehydrogenase (NADP+) / methenyltetrahydrofolate cyclohydrolase: BCCGELA001_01450, BCCGELA001_29450.
5,10-Methylenetetrahydrofolate <=> 5-Methyltetrahydrofolate. 5-Methyltetrahydrofolate + NAD+ <=> 5,10-Methylenetetrahydrofolate + NADH + H+ (R07168, EC 1.5.1.54). Catalysed by methylenetetrahydrofolate reductase (NADH): BCCGELA001_32825.
Nicotinate <=> 6-Hydroxynicotinate. Nicotinate + H2O + 2 Ferricytochrome <=> 6-Hydroxynicotinate + 2 Ferrocytochrome + 2 H+ (R09473, EC 1.17.2.1). Catalysed by nicotinate dehydrogenase subunit A: BCCGELA001_15870; nicotinate dehydrogenase subunit B: BCCGELA001_15865.
2,5-Dihydroxypyridine <=> N-Formylmaleamic acid. 2,5-Dihydroxypyridine + Oxygen <=> N-Formylmaleamic acid (R09125, EC 1.13.11.9). Catalysed by 2,5-dihydroxypyridine 5,6-dioxygenase: BCCGELA001_25855.
(2R)-3-Sulfolactate <=> 3-Sulfopyruvate. (2R)-3-Sulfolactate + NAD+ <=> 3-Sulfopyruvate + NADH + H+ (R07136, EC 1.1.1.37). Catalysed by malate dehydrogenase: BCCGELA001_01930.
D-Galactonate <=> 2-Dehydro-3-deoxy-D-galactonate. D-Galactonate <=> 2-Dehydro-3-deoxy-D-galactonate + H2O (R03033, EC 4.2.1.6). Catalysed by galactonate dehydratase: BCCGELA001_22150.
2-Hydroxy-5-carboxymethylmuconate semialdehyde <=> 5-Carboxymethyl-2-hydroxymuconate. 2-Hydroxy-5-carboxymethylmuconate semialdehyde + NAD+ + H2O <=> 5-Carboxymethyl-2-hydroxymuconate + NADH + H+ (R04418, EC 1.2.1.60). Catalysed by 5-carboxymethyl-2-hydroxymuconic-semialdehyde dehydrogenase: BCCGELA001_11965.
5-Carboxymethyl-2-hydroxymuconate <=> 5-Carboxy-2-oxohept-3-enedioate (R04379, EC 5.3.3.10). Catalysed by 5-carboxymethyl-2-hydroxymuconate isomerase: BCCGELA001_13300.
3-Oxopropanoate <=> Acetyl-CoA. 3-Oxopropanoate + CoA + NAD+ <=> Acetyl-CoA + CO2 + NADH + H+ (R00705, EC 1.2.1.18, 1.2.1.27). Catalysed by malonate-semialdehyde dehydrogenase (acetylating) / methylmalonate-semialdehyde dehydrogenase: BCCGELA001_16450.
3-Oxopropanoate <=> Acetyl-CoA. 3-Oxopropanoate + CoA + NADP+ <=> Acetyl-CoA + CO2 + NADPH + H+ (R00706, EC 1.2.1.18). Catalysed by malonate-semialdehyde dehydrogenase (acetylating) / methylmalonate-semialdehyde dehydrogenase: BCCGELA001_16450.
Oxaloacetate <=> Phosphoenolpyruvate. ATP + Oxaloacetate <=> ADP + Phosphoenolpyruvate + CO2 (R00341, EC 4.1.1.49). Catalysed by phosphoenolpyruvate carboxykinase (ATP): BCCGELA001_03620.
Ectoine <=> N(alpha)-Acetyl-L-2,4-diaminobutyrate. Ectoine + H2O <=> N(alpha)-Acetyl-L-2,4-diaminobutyrate (R09800, EC 3.5.4.44). Catalysed by ectoine hydrolase: BCCGELA001_29725.
4,5-Dihydroxyphthalate <=> 3,4-Dihydroxybenzoate. 4,5-Dihydroxyphthalate <=> 3,4-Dihydroxybenzoate + CO2 (R01635, EC 4.1.1.55). Catalysed by 4,5-dihydroxyphthalate decarboxylase: BCCGELA001_15995.
Methanol <=> Formaldehyde. Methanol + 2 Ferricytochrome cL <=> Formaldehyde + 2 Ferrocytochrome cL + 2 H+ (R01146, EC 1.1.2.10). Catalysed by lanthanide-dependent methanol dehydrogenase: BCCGELA001_15250, BCCGELA001_26700.
Thiosulfate <=> Sulfate. Thiosulfate + 5 H2O + 8 Ferricytochrome c <=> 2 Sulfate + 8 Ferrocytochrome c + 10 H+ (R10151). Catalysed by L-cysteine S-thiosulfotransferase: BCCGELA001_12180, BCCGELA001_34600; L-cysteine S-thiosulfotransferase: BCCGELA001_12195, BCCGELA001_34585; S-sulfosulfanyl-L-cysteine sulfohydrolase: BCCGELA001_34610; sulfur-oxidizing protein SoxY: BCCGELA001_12190.
Hydrogen sulfide <=> Sulfur. Hydrogen sulfide + 2 Ferricytochrome c <=> Sulfur + 2 Ferrocytochrome c + 2 H+ (R09499, EC 1.8.2.3). Catalysed by sulfide dehydrogenase [flavocytochrome c] flavoprotein chain: BCCGELA001_12200.
Acetaldehyde <=> Acetate. Acetaldehyde + NAD+ + H2O <=> Acetate + NADH + H+ (R00710, EC 1.2.1.3). Catalysed by aldehyde dehydrogenase (NAD+): BCCGELA001_05890, BCCGELA001_12655, BCCGELA001_15665.
Acetate <=> Acetyl-CoA. ATP + Acetate + CoA <=> ADP + Acetyl-CoA + Orthophosphate (R00229, EC 6.2.1.13). Catalysed by acetate---CoA ligase (ADP-forming): BCCGELA001_33855.
Acetaldehyde <=> Acetate. Acetaldehyde + NADP+ + H2O <=> Acetate + NADPH + H+ (R00711, EC 1.2.1.-). Catalysed by aldehyde dehydrogenase: BCCGELA001_20320.
Acetylene <=> Ethylene. Acetylene + Reduced ferredoxin + 2 H+ + ATP + H2O <=> Ethylene + Oxidized ferredoxin + ADP + Orthophosphate (R05496, EC 1.18.6.1). Catalysed by nitrogenase molybdenum-iron protein alpha chain: BCCGELA001_31155; nitrogenase iron protein NifH: nifH (BCCGELA001_31060); nitrogenase molybdenum-iron protein beta chain: BCCGELA001_31150.
Glycolate <=> Glyoxylate. Glycolate + NADP+ <=> Glyoxylate + NADPH + H+ (R00465, EC 1.1.1.79). Catalysed by glyoxylate/hydroxypyruvate reductase: BCCGELA001_32120.
Glycolate <=> Glyoxylate. Glycolate + Oxygen <=> Glyoxylate + Hydrogen peroxide (R00475, EC 1.1.3.15). Catalysed by glycolate dehydrogenase FAD-linked subunit: BCCGELA001_06155; glycolate dehydrogenase FAD-binding subunit: BCCGELA001_06160; glycolate dehydrogenase iron-sulfur subunit: BCCGELA001_06165.
Glycolate <=> Glyoxylate. Glycolate + Acceptor <=> Glyoxylate + Reduced acceptor (R00476, EC 1.1.99.14). Catalysed by glycolate dehydrogenase FAD-linked subunit: BCCGELA001_06155; glycolate dehydrogenase FAD-binding subunit: BCCGELA001_06160; glycolate dehydrogenase iron-sulfur subunit: BCCGELA001_06165.
Glycolate <=> Glyoxylate. Glycolate + NAD+ <=> Glyoxylate + NADH + H+ (R00717, EC 1.1.1.26). Catalysed by glyoxylate reductase: BCCGELA001_00295.
Fumarate + Acetoacetate <=> 4-Fumarylacetoacetate. Acetoacetate + Fumarate <=> 4-Fumarylacetoacetate + H2O (R01364, EC 3.7.1.2). Catalysed by fumarylacetoacetase: BCCGELA001_02400, BCCGELA001_11945.
(S)-Malate <=> Glyoxylate. (S)-Malate + CoA <=> Acetyl-CoA + H2O + Glyoxylate (R00472, EC 2.3.3.9). Catalysed by malate synthase: BCCGELA001_32540.
Pyruvate <=> Phosphoenolpyruvate. ATP + Pyruvate <=> ADP + Phosphoenolpyruvate (R00200, EC 2.7.1.40). Catalysed by pyruvate kinase: BCCGELA001_31950.
Phosphoenolpyruvate <=> 3-Phosphonopyruvate (R00661, EC 5.4.2.9). Catalysed by phosphoenolpyruvate phosphomutase: BCCGELA001_29045.
Pyruvate <=> Acetyl-CoA. Pyruvate + CoA + NAD+ <=> Acetyl-CoA + CO2 + NADH + H+ (R00209, EC 1.2.1.104). Catalysed by pyruvate dehydrogenase E1 component subunit alpha: BCCGELA001_20315; pyruvate dehydrogenase E1 component subunit beta: BCCGELA001_20310; pyruvate dehydrogenase E1 component: BCCGELA001_12650; dihydrolipoyl dehydrogenase: BCCGELA001_01970, BCCGELA001_20285; pyruvate dehydrogenase E2 component (dihydrolipoyllysine-residue acetyltransferase): BCCGELA001_20295.
Pyruvate + Succinate semialdehyde <=> 2,4-Dihydroxyhept-2-enedioate. Succinate semialdehyde + Pyruvate <=> 2,4-Dihydroxyhept-2-enedioate (R01647, EC 4.1.2.52). Catalysed by 4-hydroxy-2-oxoheptanedioate aldolase: BCCGELA001_13320, BCCGELA001_24315.
Succinate semialdehyde <=> Succinate. Succinate semialdehyde + NAD+ + H2O <=> Succinate + NADH + H+ (R00713, EC 1.2.1.16). Catalysed by succinate-semialdehyde dehydrogenase / glutarate-semialdehyde dehydrogenase: gabD, BCCGELA001_33835.
Succinate semialdehyde <=> Succinate. Succinate semialdehyde + NADP+ + H2O <=> Succinate + NADPH + H+ (R00714, EC 1.2.1.16, 1.2.1.79). Catalysed by succinate-semialdehyde dehydrogenase / glutarate-semialdehyde dehydrogenase: gabD, BCCGELA001_33835.
(S)-3-Hydroxybutanoyl-CoA <=> Acetoacetyl-CoA. (S)-3-Hydroxybutanoyl-CoA + NADP+ <=> Acetoacetyl-CoA + NADPH + H+ (R01976, EC 1.1.1.157). Catalysed by 3-hydroxybutyryl-CoA dehydrogenase: BCCGELA001_04860, BCCGELA001_25850, BCCGELA001_26750.
4-Methylcatechol <=> 3-Methyl-cis,cis-hexadienedioate. 4-Methylcatechol + Oxygen <=> 3-Methyl-cis,cis-hexadienedioate (R05299, EC 1.13.11.1). Catalysed by catechol 1,2-dioxygenase: BCCGELA001_35040.
3-Methyl-cis,cis-hexadienedioate <=> 3-Methylmuconolactone (R09229, EC 5.5.1.1). Catalysed by muconate cycloisomerase: BCCGELA001_03715.
L-Glutamate <=> L-Glutamine. 2 L-Glutamate + NADP+ <=> L-Glutamine + 2-Oxoglutarate + NADPH + H+ (R00114, EC 1.4.1.13). Catalysed by glutamate synthase (NADPH) large chain: BCCGELA001_05640; glutamate synthase (NADPH) small chain: gltD.
2-Oxoglutarate <=> Succinyl-CoA. 2-Oxoglutarate + CoA + NAD+ <=> Succinyl-CoA + CO2 + NADH + H+ (R08549, EC 1.2.1.105). Catalysed by 2-oxoglutarate dehydrogenase E1 component: sucA (BCCGELA001_01950); dihydrolipoyl dehydrogenase: BCCGELA001_01970, BCCGELA001_20285; 2-oxoglutarate dehydrogenase E2 component (dihydrolipoamide succinyltransferase): BCCGELA001_01955.
4-Aminobutanoate <=> Succinate semialdehyde. 4-Aminobutanoate + Pyruvate <=> Succinate semialdehyde + L-Alanine (R10178, EC 2.6.1.96). Catalysed by 4-aminobutyrate---pyruvate transaminase: BCCGELA001_17235.
L-Glutamate <=> L-Glutamyl-tRNA(Glu). tRNA(Glu) + L-Glutamate + ATP <=> L-Glutamyl-tRNA(Glu) + Diphosphate + AMP (R05578, EC 6.1.1.17). Catalysed by glutamyl-tRNA synthetase: BCCGELA001_20490.
(S)-4-Amino-5-oxopentanoate <=> 5-Aminolevulinate. 5-Aminolevulinate <=> (S)-4-Amino-5-oxopentanoate (R02272, EC 5.4.3.8). Catalysed by glutamate-1-semialdehyde 2,1-aminomutase: BCCGELA001_09830.
5-Aminolevulinate <=> Porphobilinogen. 2 5-Aminolevulinate <=> Porphobilinogen + 2 H2O (R00036, EC 4.2.1.24). Catalysed by porphobilinogen synthase: BCCGELA001_21365.
Porphobilinogen <=> Hydroxymethylbilane. 4 Porphobilinogen + H2O <=> Hydroxymethylbilane + 4 Ammonia (R00084, EC 2.5.1.61). Catalysed by hydroxymethylbilane synthase: BCCGELA001_27900.
Hydroxymethylbilane <=> Uroporphyrinogen III. Hydroxymethylbilane <=> Uroporphyrinogen III + H2O (R03165, EC 4.2.1.75). Catalysed by uroporphyrinogen-III synthase: BCCGELA001_01270, BCCGELA001_25360.
Uroporphyrinogen III <=> Precorrin 2. 2 S-Adenosyl-L-methionine + Uroporphyrinogen III <=> 2 S-Adenosyl-L-homocysteine + Precorrin 2 (R03194, EC 2.1.1.107). Catalysed by uroporphyrin-III C-methyltransferase / precorrin-2 dehydrogenase / sirohydrochlorin ferrochelatase: BCCGELA001_32525; uroporphyrin-III C-methyltransferase: BCCGELA001_14740.
Precorrin 2 <=> Sirohydrochlorin. Precorrin 2 + NAD+ <=> Sirohydrochlorin + NADH + H+ (R03947, EC 1.3.1.76). Catalysed by uroporphyrin-III C-methyltransferase / precorrin-2 dehydrogenase / sirohydrochlorin ferrochelatase: BCCGELA001_32525.
Isocitrate <=> Glyoxylate. Isocitrate <=> Succinate + Glyoxylate (R00479, EC 4.1.3.1). Catalysed by isocitrate/methylisocitrate lyase: BCCGELA001_27615.
3-Phospho-D-glycerate <=> 3-Phosphonooxypyruvate. 3-Phospho-D-glycerate + NAD+ <=> 3-Phosphonooxypyruvate + NADH + H+ (R01513, EC 1.1.1.95). Catalysed by D-3-phosphoglycerate dehydrogenase / 2-oxoglutarate reductase: BCCGELA001_04060, BCCGELA001_06895, BCCGELA001_09060, BCCGELA001_10240, BCCGELA001_13065, BCCGELA001_14285, BCCGELA001_19525, BCCGELA001_31595.
D-Fructose 6-phosphate <=> D-Erythrose 4-phosphate. D-Fructose 6-phosphate + Orthophosphate <=> Acetyl phosphate + D-Erythrose 4-phosphate + H2O (R00761, EC 4.1.2.22). Catalysed by xylulose-5-phosphate/fructose-6-phosphate phosphoketolase: BCCGELA001_27185.
D-Ribose 5-phosphate <=> 5-Phospho-alpha-D-ribose 1-diphosphate. ATP + D-Ribose 5-phosphate <=> AMP + 5-Phospho-alpha-D-ribose 1-diphosphate (R01049, EC 2.7.6.1). Catalysed by ribose-phosphate pyrophosphokinase: BCCGELA001_06655.
L-Lysine <=> N6-Hydroxy-L-lysine. L-Lysine + Oxygen + NADPH + H+ <=> N6-Hydroxy-L-lysine + NADP+ + H2O (R00448, EC 1.14.13.59). Catalysed by lysine N6-hydroxylase: BCCGELA001_30200.
N6-Hydroxy-L-lysine <=> N6-Acetyl-N6-hydroxy-L-lysine. Acetyl-CoA + N6-Hydroxy-L-lysine <=> CoA + N6-Acetyl-N6-hydroxy-L-lysine (R03168, EC 2.3.1.102). Catalysed by acetyl CoA:N6-hydroxylysine acetyl transferase: BCCGELA001_15005.
D-Lysine <=> 6-Amino-2-oxohexanoate. D-Lysine + 2-Oxo acid <=> 6-Amino-2-oxohexanoate + D-Amino acid (R02851, EC 2.6.1.21). Catalysed by D-alanine transaminase: BCCGELA001_05940.
L-Serine <=> O-Acetyl-L-serine. L-Serine + Acetyl-CoA <=> O-Acetyl-L-serine + CoA (R00586, EC 2.3.1.30). Catalysed by serine O-acetyltransferase: BCCGELA001_23605, BCCGELA001_32050.
Hydrogen sulfide + O-Acetyl-L-serine <=> Acetate + L-Cysteine. O-Acetyl-L-serine + Hydrogen sulfide <=> L-Cysteine + Acetate (R00897, EC 2.5.1.47). Catalysed by cysteine synthase: BCCGELA001_18765, BCCGELA001_19855.
L-Serine <=> 5,10-Methylenetetrahydromethanopterin. L-Serine + 5,6,7,8-Tetrahydromethanopterin <=> 5,10-Methylenetetrahydromethanopterin + Glycine + H2O (R09099, EC 2.1.2.1). Catalysed by glycine hydroxymethyltransferase: glyA.
2-Phospho-D-glycerate <=> 3-Phospho-D-glycerate (R01518, EC 5.4.2.11). Catalysed by 2,3-bisphosphoglycerate-dependent phosphoglycerate mutase: BCCGELA001_00715.
alpha-D-Glucose 6-phosphate <=> beta-D-Fructose 6-phosphate (R02740, EC 5.3.1.9). Catalysed by transaldolase / glucose-6-phosphate isomerase: BCCGELA001_09295.
Homogentisate <=> 4-Maleylacetoacetate. Homogentisate + Oxygen <=> 4-Maleylacetoacetate (R02519, EC 1.13.11.5). Catalysed by homogentisate 1,2-dioxygenase: BCCGELA001_02405.
4-Maleylacetoacetate <=> 4-Fumarylacetoacetate (R03181, EC 5.2.1.2). Catalysed by maleylacetoacetate isomerase: BCCGELA001_03345.
Benzene-1,2,4-triol <=> 2-Maleylacetate. Benzene-1,2,4-triol + Oxygen <=> 2-Maleylacetate (R03891, EC 1.13.11.37). Catalysed by hydroxyquinol 1,2-dioxygenase: BCCGELA001_12555, BCCGELA001_14840.
Benzene-1,2,4-triol <=> 3-Hydroxy-cis,cis-muconate. Benzene-1,2,4-triol + Oxygen <=> 3-Hydroxy-cis,cis-muconate (R04061, EC 1.13.11.37). Catalysed by hydroxyquinol 1,2-dioxygenase: BCCGELA001_12555, BCCGELA001_14840.
2,5-Dihydroxybenzoate <=> Maleylpyruvate. 2,5-Dihydroxybenzoate + Oxygen <=> Maleylpyruvate (R02656, EC 1.13.11.4). Catalysed by gentisate 1,2-dioxygenase: BCCGELA001_03340.
3-Fumarylpyruvate <=> Fumarate + Pyruvate. 3-Fumarylpyruvate + H2O <=> Fumarate + Pyruvate (R01085, EC 3.7.1.20). Catalysed by fumarylpyruvate hydrolase: BCCGELA001_25265.
Phenol <=> Catechol. Phenol + Oxygen + NADPH + H+ <=> Catechol + NADP+ + H2O (R00815, EC 1.14.13.7). Catalysed by phenol 2-monooxygenase (NADPH): BCCGELA001_17695.
3,4-Dihydroxybenzoate <=> 3-Carboxy-cis,cis-muconate. 3,4-Dihydroxybenzoate + Oxygen <=> 3-Carboxy-cis,cis-muconate (R01631, EC 1.13.11.3). Catalysed by protocatechuate 3,4-dioxygenase, alpha subunit: BCCGELA001_28340, BCCGELA001_35030; protocatechuate 3,4-dioxygenase, beta subunit: BCCGELA001_28345, BCCGELA001_35035.
Formate <=> CO2. Formate + NAD+ <=> H+ + CO2 + NADH (R00519, EC 1.17.1.9). Catalysed by formate dehydrogenase major subunit: BCCGELA001_15340, BCCGELA001_28435; formate dehydrogenase iron-sulfur subunit: BCCGELA001_15345; formate dehydrogenase subunit delta: BCCGELA001_14070; formate dehydrogenase beta subunit: BCCGELA001_28440.
4-Hydroxybenzoate <=> 3,4-Dihydroxybenzoate. 4-Hydroxybenzoate + Oxygen + NADPH + H+ <=> 3,4-Dihydroxybenzoate + NADP+ + H2O (R01298, EC 1.14.13.2). Catalysed by p-hydroxybenzoate 3-monooxygenase: BCCGELA001_28325, BCCGELA001_32980.
4-Hydroxybenzoate <=> 4-Hydroxybenzoyl-CoA. ATP + 4-Hydroxybenzoate + CoA <=> AMP + Diphosphate + 4-Hydroxybenzoyl-CoA (R01300, EC 6.2.1.27). Catalysed by 4-hydroxybenzoate-CoA ligase: BCCGELA001_34230.
Benzoyl-CoA <=> 2,3-Epoxy-2,3-dihydrobenzoyl-CoA. Benzoyl-CoA + NADPH + H+ + Oxygen <=> 2,3-Epoxy-2,3-dihydrobenzoyl-CoA + NADP+ + H2O (R09555, EC 1.14.13.208). Catalysed by benzoyl-CoA 2,3-epoxidase subunit B: BCCGELA001_34210.
4-Hydroxybenzoate <=> 4-Hydroxybenzoyl-CoA. 4-Hydroxybenzoyl-CoA + H2O <=> 4-Hydroxybenzoate + CoA (R01301, EC 3.1.2.23). Catalysed by 4-hydroxybenzoyl-CoA thioesterase: BCCGELA001_33020.
Benzoate <=> Benzoyl-CoA. ATP + Benzoate + CoA <=> AMP + Diphosphate + Benzoyl-CoA (R01422, EC 6.2.1.25). Catalysed by 4-hydroxybenzoate-CoA ligase: BCCGELA001_34230.
2,3-Dihydroxytoluene <=> 2-Hydroxy-6-keto-2,4-heptadienoate. 2,3-Dihydroxytoluene + Oxygen <=> 2-Hydroxy-6-keto-2,4-heptadienoate (R04089, EC 1.13.11.2). Catalysed by catechol 2,3-dioxygenase: BCCGELA001_07305, BCCGELA001_34560.
6-Hydroxynicotinate <=> 6-Oxo-1,4,5,6-tetrahydronicotinate. 6-Hydroxynicotinate + Reduced ferredoxin <=> 6-Oxo-1,4,5,6-tetrahydronicotinate + Oxidized ferredoxin (R03164, EC 1.3.7.1). Catalysed by 6-hydroxynicotinate reductase: BCCGELA001_15875.
6-Oxo-1,4,5,6-tetrahydronicotinate <=> 2-Formylglutarate. 6-Oxo-1,4,5,6-tetrahydronicotinate + 2 H2O <=> 2-Formylglutarate + Ammonia (R07984, EC 3.5.2.18). Catalysed by enamidase: BCCGELA001_15920.
Formaldehyde <=> S-(Hydroxymethyl)glutathione. Glutathione + Formaldehyde <=> S-(Hydroxymethyl)glutathione (R06982, EC 4.4.1.22). Catalysed by S-(hydroxymethyl)glutathione synthase: BCCGELA001_26715.
S-(Hydroxymethyl)glutathione <=> S-Formylglutathione. S-(Hydroxymethyl)glutathione + NAD+ <=> S-Formylglutathione + NADH + H+ (R06983, EC 1.1.1.284). Catalysed by S-(hydroxymethyl)glutathione dehydrogenase / alcohol dehydrogenase: BCCGELA001_26710, BCCGELA001_33315.
S-Formylglutathione <=> Formate. S-Formylglutathione + H2O <=> Formate + Glutathione (R00527, EC 3.1.2.12). Catalysed by S-formylglutathione hydrolase: BCCGELA001_26550.
3-Cresol <=> 2,3-Dihydroxytoluene. 3-Cresol + Oxygen + NADPH + H+ <=> 2,3-Dihydroxytoluene + NADP+ + H2O (R03566, EC 1.14.13.7). Catalysed by phenol 2-monooxygenase (NADPH): BCCGELA001_17695.
3-Hydroxybenzaldehyde <=> 3-Hydroxybenzoate. 3-Hydroxybenzaldehyde + NAD+ + H2O <=> 3-Hydroxybenzoate + NADH + H+ (R07667, EC 1.2.1.28). Catalysed by benzaldehyde dehydrogenase (NAD): BCCGELA001_30955.
4-Hydroxybenzaldehyde <=> 4-Hydroxybenzoate. 4-Hydroxybenzaldehyde + NAD+ + H2O <=> 4-Hydroxybenzoate + NADH + H+ (R01293, EC 1.2.1.28). Catalysed by benzaldehyde dehydrogenase (NAD): BCCGELA001_30955.
D-Gluconic acid <=> 6-Phospho-D-gluconate. ATP + D-Gluconic acid <=> ADP + 6-Phospho-D-gluconate (R01737, EC 2.7.1.12). Catalysed by gluconokinase: BCCGELA001_09275.
2-Dehydro-3-deoxy-D-gluconate <=> (4S)-4,6-Dihydroxy-2,5-dioxohexanoate. 2-Dehydro-3-deoxy-D-gluconate + NAD+ <=> (4S)-4,6-Dihydroxy-2,5-dioxohexanoate + NADH + H+ (R01542, EC 1.1.1.127). Catalysed by 2-dehydro-3-deoxy-D-gluconate 5-dehydrogenase: BCCGELA001_18165.
L-Aspartate 4-semialdehyde <=> (2S,4S)-4-Hydroxy-2,3,4,5-tetrahydrodipicolinate. L-Aspartate 4-semialdehyde + Pyruvate <=> (2S,4S)-4-Hydroxy-2,3,4,5-tetrahydrodipicolinate + H2O (R10147, EC 4.3.3.7). Catalysed by 4-hydroxy-tetrahydrodipicolinate synthase: BCCGELA001_04040, BCCGELA001_06970, BCCGELA001_07310, BCCGELA001_09170, BCCGELA001_16175, BCCGELA001_21520, BCCGELA001_22370.
5-Hydroxyectoine <=> (2S,3S)-2-Acetamido-3-hydroxy-4-aminobutyrate. 5-Hydroxyectoine + H2O <=> (2S,3S)-2-Acetamido-3-hydroxy-4-aminobutyrate (R13638, EC 3.5.4.44). Catalysed by ectoine hydrolase: BCCGELA001_29725.
Pimeloyl-CoA <=> 6-Carboxyhex-2-enoyl-CoA. Pimeloyl-CoA + NAD+ <=> 6-Carboxyhex-2-enoyl-CoA + NADH + H+ (R05311, EC 1.3.1.62). Catalysed by pimeloyl-CoA dehydrogenase large subunit: BCCGELA001_29520, BCCGELA001_32875; pimeloyl-CoA dehydrogenase small subunit: BCCGELA001_29515, BCCGELA001_32870.
3-Hydroxypimeloyl-CoA <=> 3-Oxopimeloyl-CoA. 3-Hydroxypimeloyl-CoA + NAD+ <=> 3-Oxopimeloyl-CoA + NADH + H+ (R05305, EC 1.1.1.35). Catalysed by 3-hydroxyacyl-CoA dehydrogenase / enoyl-CoA hydratase / 3-hydroxybutyryl-CoA epimerase: BCCGELA001_27750, BCCGELA001_29580, BCCGELA001_33810; 3-hydroxyacyl-CoA dehydrogenase: BCCGELA001_29535, BCCGELA001_32890.
3-Oxopimeloyl-CoA <=> Glutaryl-CoA. 3-Oxopimeloyl-CoA + CoA <=> Glutaryl-CoA + Acetyl-CoA (R05586, EC 2.3.1.16). Catalysed by acetyl-CoA acyltransferase: BCCGELA001_05115, BCCGELA001_06900, BCCGELA001_11835, BCCGELA001_29525, BCCGELA001_32880.
Xanthine <=> Urate. Xanthine + NAD+ + H2O <=> Urate + NADH + H+ (R02103, EC 1.17.1.4). Catalysed by xanthine dehydrogenase YagR molybdenum-binding subunit: BCCGELA001_02140, BCCGELA001_07785, BCCGELA001_14305, BCCGELA001_27855; xanthine dehydrogenase YagS FAD-binding subunit: BCCGELA001_02145, BCCGELA001_07780, BCCGELA001_14310, BCCGELA001_27860; xanthine dehydrogenase YagT iron-sulfur-binding subunit: BCCGELA001_07775, BCCGELA001_14315, BCCGELA001_27865.
(S)-Allantoin <=> Allantoate. (S)-Allantoin + H2O <=> Allantoate (R02425, EC 3.5.2.5). Catalysed by allantoinase: BCCGELA001_26260.
Urea <=> HCO3- + Ammonia. Urea + 2 H2O <=> HCO3- + 2 Ammonia (R13420, EC 3.5.1.5). Catalysed by urease subunit alpha: ureC (BCCGELA001_32615); urease subunit beta: ureB (BCCGELA001_32625); urease subunit gamma: ureA (BCCGELA001_32630).
Ammonia <=> L-Glutamine. ATP + L-Glutamate + Ammonia <=> ADP + Orthophosphate + L-Glutamine (R00253, EC 6.3.1.2). Catalysed by glutamine synthetase: BCCGELA001_17425, glnA (BCCGELA001_21055), BCCGELA001_28795, BCCGELA001_34280.
Allantoate <=> (S)-Ureidoglycine. Allantoate + H2O <=> (S)-Ureidoglycine + Ammonia + CO2 (R02423, EC 3.5.3.9). Catalysed by allantoate deiminase: BCCGELA001_26185.
(S)-Ureidoglycine <=> (S)-Ureidoglycolate. (S)-Ureidoglycine + H2O <=> (S)-Ureidoglycolate + Ammonia (R05554, EC 3.5.3.26). Catalysed by (S)-ureidoglycine aminohydrolase: BCCGELA001_22980.
(S)-Allantoin <=> (R)(-)-Allantoin (R03925, EC 5.1.99.3). Catalysed by allantoin racemase: BCCGELA001_23560.
Acrylic acid <=> Acrylamide. Acrylic acid + Ammonia <=> Acrylamide + H2O (R05551, EC 3.5.1.4). Catalysed by amidase: BCCGELA001_02640, BCCGELA001_02845, BCCGELA001_07280, BCCGELA001_09410, BCCGELA001_13045, BCCGELA001_17950, BCCGELA001_33305.
Acrylamide <=> Acrylonitrile. Acrylamide <=> Acrylonitrile + H2O (R05379, EC 4.2.1.84). Catalysed by nitrile hydratase subunit alpha: BCCGELA001_18985; nitrile hydratase subunit beta: BCCGELA001_18980.
3'-Phosphoadenylyl sulfate <=> Adenylyl sulfate. 3'-Phosphoadenylyl sulfate + H2O <=> Adenylyl sulfate + Orthophosphate (R00508, EC 3.1.3.7). Catalysed by 3'(2'), 5'-bisphosphate nucleotidase: BCCGELA001_07615.
Sulfite <=> Sulfate. Sulfite + H2O + 2 Ferricytochrome c <=> Sulfate + 2 Ferrocytochrome c + 2 H+ (R00528, EC 1.8.2.1). Catalysed by sulfite dehydrogenase (cytochrome) subunit B: BCCGELA001_07385; sulfite dehydrogenase (cytochrome) subunit A: BCCGELA001_07390.
O-Succinyl-L-homoserine + Hydrogen sulfide <=> L-Homocysteine + Succinate (R01288, EC 2.5.1.-). Catalysed by O-succinylhomoserine sulfhydrylase: BCCGELA001_34105.
3-Oxoadipate <=> 2-Maleylacetate. 3-Oxoadipate + NAD+ <=> 2-Maleylacetate + NADH + H+ (R02988, EC 1.3.1.32). Catalysed by maleylacetate reductase: BCCGELA001_14855, BCCGELA001_34680.
3-Oxoadipate <=> 2-Maleylacetate. 3-Oxoadipate + NADP+ <=> 2-Maleylacetate + NADPH + H+ (R02989, EC 1.3.1.32). Catalysed by maleylacetate reductase: BCCGELA001_14855, BCCGELA001_34680.
Methanethiol <=> Hydrogen sulfide. Methanethiol + Oxygen + H2O <=> Hydrogen sulfide + Formaldehyde + Hydrogen peroxide (R01851, EC 1.8.3.4). Catalysed by methanethiol oxidase: BCCGELA001_04090.
Methanethiol <=> Dimethyl sulfide. S-Adenosyl-L-methionine + Methanethiol <=> S-Adenosyl-L-homocysteine + Dimethyl sulfide (R11546, EC 2.1.1.334). Catalysed by methanethiol S-methyltransferase: BCCGELA001_33550.
Anthranilate <=> Anthraniloyl-CoA. ATP + Anthranilate + CoA <=> AMP + Diphosphate + Anthraniloyl-CoA (R00982, EC 6.2.1.32). Catalysed by 2-aminobenzoate-CoA ligase: BCCGELA001_25790.
Anthraniloyl-CoA <=> 2-Amino-5-oxocyclohex-1-enecarbonyl-CoA. Anthraniloyl-CoA + Oxygen + 2 NADH + 2 H+ <=> 2-Amino-5-oxocyclohex-1-enecarbonyl-CoA + H2O + 2 NAD+ (R03998, EC 1.14.13.40). Catalysed by anthraniloyl-CoA monooxygenase: BCCGELA001_25815.
Anthraniloyl-CoA <=> 2-Amino-5-oxocyclohex-1-enecarbonyl-CoA. Anthraniloyl-CoA + Oxygen + 2 NADPH + 2 H+ <=> 2-Amino-5-oxocyclohex-1-enecarbonyl-CoA + H2O + 2 NADP+ (R03999, EC 1.14.13.40). Catalysed by anthraniloyl-CoA monooxygenase: BCCGELA001_25815.
Nitrogen <=> Ammonia. 16 ATP + Nitrogen + 8 Reduced ferredoxin + 8 H+ + 16 H2O <=> 16 Orthophosphate + 16 ADP + 8 Oxidized ferredoxin + 2 Ammonia + Hydrogen (R05185, EC 1.18.6.1). Catalysed by nitrogenase molybdenum-iron protein alpha chain: BCCGELA001_31155; nitrogenase iron protein NifH: nifH; nitrogenase molybdenum-iron protein beta chain: BCCGELA001_31150.
Thiosulfate <=> Sulfite. Thiosulfate + Cyanide ion <=> Sulfite + Thiocyanate (R01931, EC 2.8.1.1). Catalysed by thiosulfate/3-mercaptopyruvate sulfurtransferase: sseA (BCCGELA001_09560), BCCGELA001_26990.
Parapyruvate <=> Pyruvate. Parapyruvate <=> 2 Pyruvate (R00008, EC 4.1.3.17). Catalysed by 4-hydroxy-4-methyl-2-oxoglutarate aldolase: BCCGELA001_15990.
D-Glucose 1-phosphate <=> UDP-glucose. UTP + D-Glucose 1-phosphate <=> Diphosphate + UDP-glucose (R00289, EC 2.7.7.9). Catalysed by UTP--glucose-1-phosphate uridylyltransferase: BCCGELA001_32420.
UDP-glucose <=> UDP-glucuronate. UDP-glucose + H2O + 2 NAD+ <=> UDP-glucuronate + 2 NADH + 2 H+ (R00286, EC 1.1.1.22). Catalysed by UDPglucose 6-dehydrogenase: BCCGELA001_03675.
4-Carboxy-4-hydroxy-2-oxoadipate <=> Pyruvate + Oxaloacetate. 4-Carboxy-4-hydroxy-2-oxoadipate <=> Oxaloacetate + Pyruvate (R00350, EC 4.1.3.17). Catalysed by 4-hydroxy-4-methyl-2-oxoglutarate aldolase: BCCGELA001_15990.
O-Phospho-L-serine <=> L-Serine. O-Phospho-L-serine + H2O <=> L-Serine + Orthophosphate (R00582, EC 3.1.3.3). Catalysed by phosphoserine phosphatase: BCCGELA001_10410.
Ethanol <=> Acetaldehyde. Ethanol + NAD+ <=> Acetaldehyde + NADH + H+ (R00754, EC 1.1.1.1). Catalysed by S-(hydroxymethyl)glutathione dehydrogenase / alcohol dehydrogenase: BCCGELA001_26710, BCCGELA001_33315; alcohol dehydrogenase, propanol-preferring: BCCGELA001_12445, BCCGELA001_17075.
D-Fructose 1-phosphate <=> Glycerone phosphate. D-Fructose 1-phosphate <=> Glycerone phosphate + D-Glyceraldehyde (R02568, EC 4.1.2.13). Catalysed by fructose-bisphosphate aldolase, class I: BCCGELA001_32325; fructose-bisphosphate aldolase, class II: BCCGELA001_11195, BCCGELA001_32320.
D-Glucose 1-phosphate <=> alpha-D-Glucose. D-Glucose 1-phosphate + H2O <=> alpha-D-Glucose + Orthophosphate (R00947, EC 3.1.3.10). Catalysed by glucose-1-phosphatase: BCCGELA001_20435.
alpha-D-Glucose <=> beta-D-Glucose (R01602, EC 5.1.3.3). Catalysed by aldose 1-epimerase: BCCGELA001_14420.
beta-D-Glucose <=> D-Glucono-1,5-lactone. beta-D-Glucose + NAD+ <=> D-Glucono-1,5-lactone + NADH + H+ (R01520, EC 1.1.1.47). Catalysed by glucose 1-dehydrogenase: BCCGELA001_09085, BCCGELA001_32155.
D-Glucono-1,5-lactone <=> D-Gluconic acid. D-Glucono-1,5-lactone + H2O <=> D-Gluconic acid (R01519, EC 3.1.1.17). Catalysed by gluconolactonase: BCCGELA001_09525, BCCGELA001_10690, BCCGELA001_12620, BCCGELA001_12660, BCCGELA001_13255, BCCGELA001_15025.
